AGORA2 Salmonella enterica subsp enterica serovar Schwarzengrund str SL480: Taurine and hypotaurine metabolism
Organism: Salmonella enterica subsp enterica serovar Schwarzengrund str SL480
3 reactions and 7 genes.

1. 3-Sulfoalanine Carboxy-Lyase (LCYSTCBOXL), EC 4.1.1.15, 4.1.1.29
   L-cysteate(1-) + proton -> Carbon dioxide + Taurine  (cytosol)
   Genes: WP_000978689.1 or WP_001278580.1
   Rhea 25224; KEGG R01682; MetaNetX MNXR101032

2. L-arginine:taurine amidinotransferase (TAUAT)
   L-arginine + Taurine <-> Ornithine + Taurocyamine  (cytosol)
   Genes: SESB_RS13825 or SESB_RS00910 or WP_000130179.1 or SESB_RS15965

3. Hypotaurine:NAD+ Oxidoreductase (r0381)
   Water + Hypotaurine + Nicotinamide adenine dinucleotide <-> proton + Nicotinamide adenine dinucleotide - reduced + Taurine  (cytosol)
   Genes: WP_000160768.1
   MetaNetX MNXR105333